One subsystem of Model Exported from COBRA Toolbox (hongzhonglu/yeast_GEM_multi_omics_analysis), a genome-scale metabolic model of Saccharomyces cerevisiae S288C: 29 reactions and 15 genes.

- oleoyl-CoA + episterol <=> CoA + episteryl oleate in the cytoplasm. acyl-CoA:sterol acyltransferase (oleoyl-CoA:episterol), ER membrane, encoded by ARE1.
- oleoyl-CoA + ergosterol => CoA + ergosteryl oleate in the cytoplasm. acyl-CoA:sterol acyltransferase (oleoyl-CoA:ergosterol), ER membrane, encoded by ARE1 or ARE2. rxnDirection curated (PR #227)
- oleoyl-CoA + fecosterol <=> CoA + fecosteryl oleate in the cytoplasm. acyl-CoA:sterol acyltransferase (oleoyl-CoA:fecosterol), ER membrane, encoded by ARE1.
- oleoyl-CoA + lanosterol => CoA + lanosteryl oleate in the cytoplasm. acyl-CoA:sterol acyltransferase (oleoyl-CoA:lanosterol), ER membrane, encoded by ARE1. rxnDirection curated (PR #227)
- oleoyl-CoA + zymosterol <=> CoA + zymosteryl oleate in the cytoplasm. acyl-CoA:sterol acyltransferase (oleoyl-CoA:zymosterol), ER membrane, encoded by ARE1.
- palmitoleoyl-CoA(4-) + episterol <=> CoA + episteryl palmitoleate in the cytoplasm. acyl-CoA:sterol acyltransferase (palmitoleoyl-CoA:episterol), ER membrane, encoded by ARE1.
- palmitoleoyl-CoA(4-) + ergosterol <=> CoA + ergosteryl palmitoleate in the cytoplasm. acyl-CoA:sterol acyltransferase (palmitoleoyl-CoA:ergosterol), ER membrane, encoded by ARE1 or ARE2.
- palmitoleoyl-CoA(4-) + fecosterol <=> CoA + fecosteryl palmitoleate in the cytoplasm. acyl-CoA:sterol acyltransferase (palmitoleoyl-CoA:fecosterol), ER membrane, encoded by ARE1.
- palmitoleoyl-CoA(4-) + lanosterol <=> CoA + lanosteryl palmitoleate in the cytoplasm. acyl-CoA:sterol acyltransferase (palmitoleoyl-CoA:lanosterol), ER membrane, encoded by ARE1.
- palmitoleoyl-CoA(4-) + zymosterol <=> CoA + zymosteryl palmitoleate in the cytoplasm. acyl-CoA:sterol acyltransferase (palmitoleoyl-CoA:zymosterol), ER membrane, encoded by ARE1.
- ergosta-5,7,22,24(28)-tetraen-3beta-ol + H+ + NADPH => ergosterol + NADP(+) in the cytoplasm. C-s24 sterol reductase, encoded by ERG4.
- (S)-2,3-epoxysqualene => lanosterol in the cytoplasm. lanosterol synthase, encoded by ERG7.
- 2 H+ + lanosterol + 3 NADPH + 3 oxygen => 4,4-dimethyl-5alpha-cholesta-8,14,24-trien-3beta-ol + formate + 4 H2O + 3 NADP(+) in the cytoplasm. cytochrome P450 lanosterol 14-alpha-demethylase (NADP), encoded by ERG11 and NCP1.
- 4,4-dimethyl-5alpha-cholesta-8,14,24-trien-3beta-ol + H+ + NADPH => 14-demethyllanosterol + NADP(+) in the cytoplasm. C-14 sterol reductase, encoded by ERG24.
- 14-demethyllanosterol + 5 H+ + 3 oxygen + 6 Ferrocytochrome b5 => 4beta-methylzymosterol-4alpha-carboxylic acid + 4 H2O + 6 Ferricytochrome b5 in the cytoplasm. C-4 sterol methyl oxidase (4,4-dimethylzymosterol), encoded by ERG25. model.S(601,217) curated (PR #222)
- 4beta-methylzymosterol-4alpha-carboxylic acid + NAD => 3-dehydro-4-methylzymosterol + CO2 + NADH in the cytoplasm. C-3 sterol dehydrogenase (4-methylzymosterol), encoded by ERG26. model.S(601,211) curated (PR #222)
- 3-dehydro-4-methylzymosterol + H+ + NADPH => 4alpha-methylzymosterol + NADP(+) in the cytoplasm. C-3 sterol keto reductase (4-methylzymosterol), encoded by ERG27.
- 4alpha-methylzymosterol + H+ + NADPH + oxygen => H2O + NADP(+) + zymosterol intermediate 1a in the cytoplasm. C-4 methyl sterol oxidase, encoded by ERG25.
- NADP(+) + zymosterol intermediate 1c => CO2 + NADPH + zymosterol intermediate 2 in the cytoplasm. C-3 sterol dehydrogenase, encoded by ERG26. model.S(601,210) curated (PR #222)
- H+ + NADPH + zymosterol intermediate 2 => NADP(+) + zymosterol in the cytoplasm. C-3 sterol keto reductase (zymosterol), encoded by ERG27.
- S-adenosyl-L-methionine + zymosterol => fecosterol + H+ + S-adenosyl-L-homocysteine in the cytoplasm. S-adenosyl-methionine delta-24-sterol-c-methyltransferase, encoded by ERG6.
- fecosterol => episterol in the cytoplasm. C-8 sterol isomerase, encoded by ERG2.
- episterol + H+ + NADPH + oxygen => ergosta-5,7,24(28)-trien-3beta-ol + 2 H2O + NADP(+) in the cytoplasm. C-5 sterol desaturase, encoded by ERG3.
- oxygen + S-adenosyl-L-methionine + zymosterol => ergosta-5,7,22,24(28)-tetraen-3beta-ol + H+ + 2 H2O + S-adenosyl-L-homocysteine in the cytoplasm. cholestenol delta-isomerase, lumped reaction, no gene assigned.
- H+ + NADPH + oxygen + zymosterol intermediate 1a => 2 H2O + NADP(+) + zymosterol intermediate 1b in the cytoplasm. C-4 methyl sterol oxidase, encoded by ERG25.
- NADPH + oxygen + zymosterol intermediate 1b => H2O + NADP(+) + zymosterol intermediate 1c in the cytoplasm. C-4 methyl sterol oxidase, encoded by ERG25. model.S(601,216) curated (PR #222)
- H+ + NADH + oxygen + squalene => (S)-2,3-epoxysqualene + H2O + NAD in the cytoplasm. squalene epoxidase (NAD), encoded by ERG1.
- H+ + NADPH + oxygen + squalene => (S)-2,3-epoxysqualene + H2O + NADP(+) in the cytoplasm. squalene epoxidase (NADP), encoded by ERG1.
- 2 farnesyl diphosphate + H+ + NADPH => 2 diphosphate + NADP(+) + squalene in the cytoplasm. squalene synthase, encoded by ERG9.

Subsystem: Steroid biosynthesis